AGORA2 Escherichia coli KTE68: Peptide metabolism
Organism: Escherichia coli KTE68
18 reactions and 11 genes.

reaction | equation | compartment | EC | gene rule | PMID
Hydrolysis of L-alanyl-L-aspartate | L-alanyl-L-aspartate + H2O <-> L-alanine + L-aspartate | cytosol | 3.4.11.23 | (A1U9_RS17145 or WP_001018194.1) or A1U9_RS18940 or A1U9_RS08700 or A1U9_RS21705 or A1U9_RS25455 or (A1U9_RS04805 or A1U9_RS22245) or (A1U9_RS08070 or WP_000133560.1) or (A1U9_RS18395 or A1U9_RS22245 or A1U9_RS04805) | -
Hydrolysis of L-alanyl-L-glutamine | L-alanyl-L-glutamine + H2O <-> L-alanine + L-glutamine | cytosol | 3.4.11.23 | (A1U9_RS17145 or WP_001018194.1) or A1U9_RS18940 or A1U9_RS08700 or A1U9_RS21705 or A1U9_RS25455 or (A1U9_RS22245 or A1U9_RS04805) or (A1U9_RS08070 or WP_000133560.1) or (A1U9_RS18395 or A1U9_RS04805 or A1U9_RS22245) | -
Hydrolysis of L-alanyl-L-glutamate | L-alanyl-L-glutamate + H2O <-> L-alanine + L-glutamate | cytosol | 3.4.11.23 | (WP_001018194.1 or A1U9_RS17145) or A1U9_RS18940 or A1U9_RS08700 or A1U9_RS21705 or A1U9_RS25455 or (A1U9_RS22245 or A1U9_RS04805) or (A1U9_RS08070 or WP_000133560.1) or (A1U9_RS18395 or A1U9_RS04805 or A1U9_RS22245) | -
Hydrolysis of L-alanylglycine | L-alanylglycine + H2O <-> L-alanine + Glycine | cytosol | 3.4.11.23 | (WP_001018194.1 or A1U9_RS17145) or A1U9_RS18940 or A1U9_RS08700 or A1U9_RS21705 or A1U9_RS25455 or (A1U9_RS22245 or A1U9_RS04805) or (WP_000133560.1 or A1U9_RS08070) or (A1U9_RS18395 or A1U9_RS22245 or A1U9_RS04805) | -
Hydrolysis of L-alanyl-L-histidine | L-alanyl-L-histidine + H2O <-> L-alanine + L-histidine | cytosol | 3.4.11.23 | (WP_001018194.1 or A1U9_RS17145) or A1U9_RS18940 or A1U9_RS08700 or A1U9_RS21705 or A1U9_RS25455 or (A1U9_RS22245 or A1U9_RS04805) or (WP_000133560.1 or A1U9_RS08070) or (A1U9_RS22245 or A1U9_RS04805 or A1U9_RS18395) | -
Hydrolysis of L-alanyl-L-leucine | L-alanyl-L-leucine + H2O <-> L-alanine + L-leucine | cytosol | 3.4.11.23 | (A1U9_RS17145 or WP_001018194.1) or A1U9_RS18940 or A1U9_RS08700 or A1U9_RS21705 or A1U9_RS25455 or (A1U9_RS04805 or A1U9_RS22245) or (WP_000133560.1 or A1U9_RS08070) or (A1U9_RS18395 or A1U9_RS04805 or A1U9_RS22245) | -
Hydrolysis of L-alanyl-L-threonine | L-alanyl-L-threonine + H2O <-> L-alanine + L-threonine | cytosol | 3.4.11.23 | (WP_001018194.1 or A1U9_RS17145) or A1U9_RS18940 or A1U9_RS08700 or A1U9_RS21705 or A1U9_RS25455 or (A1U9_RS22245 or A1U9_RS04805) or (A1U9_RS08070 or WP_000133560.1) or (A1U9_RS18395 or A1U9_RS04805 or A1U9_RS22245) | -
Hydrolysis of L-methionyl-L-alanine | H2O + L-methionyl-L-alanine <-> L-alanine + L-methionine | cytosol | 3.4.11.23 | (WP_001018194.1 or A1U9_RS17145) or A1U9_RS18940 or A1U9_RS08700 or A1U9_RS21705 or A1U9_RS25455 or (A1U9_RS04805 or A1U9_RS22245) or (WP_000133560.1 or A1U9_RS08070) or (A1U9_RS04805 or A1U9_RS22245 or A1U9_RS18395) | -
Hydrolysis of Glycyl-L-methionine | Glycyl-L-methionine + H2O <-> Glycine + L-methionine | cytosol | 3.4.11.23 | (A1U9_RS17145 or WP_001018194.1) or A1U9_RS18940 or A1U9_RS08700 or A1U9_RS21705 or A1U9_RS25455 or (A1U9_RS04805 or A1U9_RS22245) or (WP_000133560.1 or A1U9_RS08070) or (A1U9_RS22245 or A1U9_RS04805 or A1U9_RS18395) | -
Hydrolysis of Glycyl-L-asparagine | Glycyl-L-asparagine + H2O <-> L-asparagine + Glycine | cytosol | 3.4.11.23 | (WP_001018194.1 or A1U9_RS17145) or A1U9_RS18940 or A1U9_RS08700 or A1U9_RS21705 or A1U9_RS25455 or (A1U9_RS22245 or A1U9_RS04805) or (A1U9_RS08070 or WP_000133560.1) or (A1U9_RS18395 or A1U9_RS22245 or A1U9_RS04805) | -
Hydrolysis of Glycyl-L-aspartate | Glycyl-L-aspartate + H2O <-> L-aspartate + Glycine | cytosol | 3.4.11.23 | (WP_001018194.1 or A1U9_RS17145) or A1U9_RS18940 or A1U9_RS08700 or A1U9_RS21705 or A1U9_RS25455 or (A1U9_RS04805 or A1U9_RS22245) or (WP_000133560.1 or A1U9_RS08070) or (A1U9_RS22245 or A1U9_RS04805 or A1U9_RS18395) | -
Hydrolysis of Glycyl-L-glutamine | Glycyl-L-glutamine + H2O <-> L-glutamine + Glycine | cytosol | 3.4.11.23 | (A1U9_RS17145 or WP_001018194.1) or A1U9_RS18940 or A1U9_RS08700 or A1U9_RS21705 or A1U9_RS25455 or (A1U9_RS04805 or A1U9_RS22245) or (WP_000133560.1 or A1U9_RS08070) or (A1U9_RS22245 or A1U9_RS04805 or A1U9_RS18395) | -
Hydrolysis of Glycyl-L-glutamate | Glycyl-L-glutamate + H2O <-> L-glutamate + Glycine | cytosol | 3.4.11.23 | (A1U9_RS17145 or WP_001018194.1) or A1U9_RS18940 or A1U9_RS08700 or A1U9_RS21705 or A1U9_RS25455 or (A1U9_RS22245 or A1U9_RS04805) or (WP_000133560.1 or A1U9_RS08070) or (A1U9_RS04805 or A1U9_RS22245 or A1U9_RS18395) | -
Hydrolysis of Glycylleucine | Glycylleucine + H2O <-> Glycine + L-leucine | cytosol | 3.4.11.2 | (A1U9_RS17145 or WP_001018194.1) or A1U9_RS18940 or A1U9_RS08700 or A1U9_RS21705 or A1U9_RS25455 or (A1U9_RS22245 or A1U9_RS04805) or (WP_000133560.1 or A1U9_RS08070) or (A1U9_RS18395 or A1U9_RS22245 or A1U9_RS04805) | -
Hydrolysis of Glycylphenylalanine | Glycylphenylalanine + H2O <-> Glycine + L-phenylalanine | cytosol | 3.4.11.2 | (A1U9_RS17145 or WP_001018194.1) or A1U9_RS18940 or A1U9_RS08700 or A1U9_RS21705 or A1U9_RS25455 or (A1U9_RS04805 or A1U9_RS22245) or (WP_000133560.1 or A1U9_RS08070) or (A1U9_RS18395 or A1U9_RS04805 or A1U9_RS22245) | -
Hydrolysis of Prolylglycine | Glycylproline + H2O <-> Glycine + L-proline | cytosol | 3.4.13.18 | (WP_001018194.1 or A1U9_RS17145) or A1U9_RS18940 or A1U9_RS08700 or A1U9_RS21705 or A1U9_RS25455 or (A1U9_RS22245 or A1U9_RS04805) or (A1U9_RS08070 or WP_000133560.1) or (A1U9_RS18395 or A1U9_RS22245 or A1U9_RS04805) | -
Hydrolysis of Glycyl-L-tyrosine | Glycyl-L-tyrosine + H2O <-> Glycine + L-tyrosine | cytosol | 3.4.11.23 | (WP_001018194.1 or A1U9_RS17145) or A1U9_RS18940 or A1U9_RS08700 or A1U9_RS21705 or A1U9_RS25455 or (A1U9_RS22245 or A1U9_RS04805) or (A1U9_RS08070 or WP_000133560.1) or (A1U9_RS18395 or A1U9_RS22245 or A1U9_RS04805) | -
Gly-Cys aminopeptidase | Gly-Cys + H2O -> L-cysteine + Glycine | cytosol | - | (A1U9_RS17145 or WP_001018194.1) or A1U9_RS18940 or A1U9_RS08700 or A1U9_RS21705 or A1U9_RS25455 or (A1U9_RS04805 or A1U9_RS22245) or (WP_000133560.1 or A1U9_RS08070) or (A1U9_RS18395 or A1U9_RS22245 or A1U9_RS04805) | -